# Cardiolipin Biosynthesis CL(20:4(5Z,8Z,11Z,14Z)/20:4(5Z,8Z,11Z,14Z)/22:5(7Z,10Z,13Z,16Z,19Z)/22:5(4Z,7Z,10Z,13Z,16Z)) (SMP0029724, PW030601)

Organism: Homo sapiens
Category: Metabolite Pathway / Metabolic

## Steps
1. NADH + Dihydroxyacetone phosphate + Hydrogen Ion => NAD + Glycerol 3-phosphate; catalysed by Glycerol-3-phosphate dehydrogenase [NAD(+)], cytoplasmic (GPD1)
2. Arachidonyl-CoA + Glycerol 3-phosphate => Coenzyme A + LPA(20:4(5Z,8Z,11Z,14Z)/0:0); catalysed by Glycerol-3-phosphate acyltransferase 1, mitochondrial (GPAM)
3. LPA(20:4(5Z,8Z,11Z,14Z)/0:0) + Arachidonyl-CoA => Coenzyme A + PA(20:4(5Z,8Z,11Z,14Z)/20:4(5Z,8Z,11Z,14Z)); catalysed by 1-acyl-sn-glycerol-3-phosphate acyltransferase epsilon (AGPAT5)
4. Cytidine triphosphate + PA(20:4(5Z,8Z,11Z,14Z)/20:4(5Z,8Z,11Z,14Z)) => Pyrophosphate + CDP-DG(20:4(5Z,8Z,11Z,14Z)/20:4(5Z,8Z,11Z,14Z)); catalysed by Phosphatidate cytidylyltransferase 2 (CDS2); EC 2.7.7.41
5. CDP-DG(20:4(5Z,8Z,11Z,14Z)/20:4(5Z,8Z,11Z,14Z)) + Glycerol 3-phosphate => Cytidine monophosphate + PGP(20:4(5Z,8Z,11Z,14Z)/20:4(5Z,8Z,11Z,14Z)); catalysed by CDP-diacylglycerol--glycerol-3-phosphate 3-phosphatidyltransferase, mitochondrial (PGS1); EC 2.7.8.5
6. Water + PGP(20:4(5Z,8Z,11Z,14Z)/20:4(5Z,8Z,11Z,14Z)) => Phosphate + PG(20:4(5Z,8Z,11Z,14Z)/20:4(5Z,8Z,11Z,14Z)); catalysed by Phosphatidylglycerophosphatase and protein-tyrosine phosphatase 1 (PTPMT1)
7. CDP-DG(22:5(7Z,10Z,13Z,16Z,19Z)/22:5(4Z,7Z,10Z,13Z,16Z)) + PG(20:4(5Z,8Z,11Z,14Z)/20:4(5Z,8Z,11Z,14Z)) => Cytidine monophosphate + CL(20:4(5Z,8Z,11Z,14Z)/20:4(5Z,8Z,11Z,14Z)/22:5(7Z,10Z,13Z,16Z,19Z)/22:5(4Z,7Z,10Z,13Z,16Z)); catalysed by Cardiolipin synthase (CRLS1)

## Linked pathways
Glycolysis via Dihydroxyacetone phosphate

## Proteins
Phosphatidate cytidylyltransferase 2 (CDS2, O95674); Cardiolipin synthase (CRLS1, Q9UJA2); CDP-diacylglycerol--glycerol-3-phosphate 3-phosphatidyltransferase, mitochondrial (PGS1, Q32NB8); Glycerol-3-phosphate acyltransferase 1, mitochondrial (GPAM, Q9HCL2); Glycerol-3-phosphate dehydrogenase [NAD(+)], cytoplasmic (GPD1, P21695); Phosphatidylglycerophosphatase and protein-tyrosine phosphatase 1 (PTPMT1, Q8WUK0); 1-acyl-sn-glycerol-3-phosphate acyltransferase epsilon (AGPAT5, Q9NUQ2)

## Metabolites
Arachidonyl-CoA; CDP-DG(20:4(5Z,8Z,11Z,14Z)/20:4(5Z,8Z,11Z,14Z)); CDP-DG(22:5(7Z,10Z,13Z,16Z,19Z)/22:5(4Z,7Z,10Z,13Z,16Z)); CL(20:4(5Z,8Z,11Z,14Z)/20:4(5Z,8Z,11Z,14Z)/22:5(7Z,10Z,13Z,16Z,19Z)/22:5(4Z,7Z,10Z,13Z,16Z)); Coenzyme A; Cytidine monophosphate; Cytidine triphosphate; Dihydroxyacetone phosphate; Glycerol 3-phosphate; Hydrogen Ion; LPA(20:4(5Z,8Z,11Z,14Z)/0:0); NAD; NADH; PA(20:4(5Z,8Z,11Z,14Z)/20:4(5Z,8Z,11Z,14Z)); PG(20:4(5Z,8Z,11Z,14Z)/20:4(5Z,8Z,11Z,14Z)); PGP(20:4(5Z,8Z,11Z,14Z)/20:4(5Z,8Z,11Z,14Z)); Phosphate; Pyrophosphate; Water

## Summary
Cardiolipin (CL) is an important component of the inner mitochondrial membrane where it constitutes about 20% of the total lipid composition. It is essential for the optimal function of numerous enzymes that are involved in mitochondrial energy metabolism. (Wikipedia) Cardiolipin biosynthesis occurs mainly in the mitochondria, but there also exists an alternative synthesis route for CDP-diacylglycerol that takes place in the endoplasmic reticulum. This second route may supplement this pathway. All membrane-localized enzymes are coloured dark green in the image. First, dihydroxyacetone phosphate (or glycerone phosphate) from glycolysis is used by the cytosolic enzyme glycerol-3-phosphate dehydrogenase [NAD(+)] to synthesize sn-glycerol 3-phosphate. Second, the mitochondrial outer membrane enzyme glycerol-3-phosphate acyltransferase esterifies an acyl-group to the sn-1 position of sn-glycerol 3-phosphate to form 1-acyl-sn-glycerol 3-phosphate (lysophosphatidic acid or LPA). Third, the enzyme 1-acyl-sn-glycerol-3-phosphate acyltransferase converts LPA into phosphatidic acid (PA or 1,2-diacyl-sn-glycerol 3-phosphate) by esterifying an acyl-group to the sn-2 position of the glycerol backbone. PA is then transferred to the inner mitochondrial membrane to continue cardiolipin synthesis. Fourth, magnesium-dependent phosphatidate cytidylyltransferase catalyzes the conversion of PA into CDP-diacylglycerol. Fifth, CDP-diacylglycerol--glycerol-3-phosphate 3-phosphatidyltransferase synthesizes phosphatidylglycerophosphate (PGP). Sixth, phosphatidylglycerophosphatase and protein-tyrosine phosphatase dephosphorylates PGP to form phosphatidylglycerol (PG). Last, cardiolipin synthase catalyzes the synthesis of cardiolipin by transferring a phosphatidyl group from a second CDP-diacylglycerol to PG. It requires a divalent metal cation cofactor.

## References
PMID 16678169, PMID 21173190, PMID 22409430, PMID 18238778, PMID 16460752, PMID 24549054, PMID 7772607, PMID 14702039, PMID 17974005